SRR9206313.asm1 (Gibbons-Lab/2021_microbiome_course_data): Valine, leucine and isoleucine degradation
Organism: an organism or community that the file does not name
9 reactions and 8 genes.
The model file names no subsystems; reactions are grouped by the subsystem or pathway that their identifiers have in BiGG, VMH, KEGG or MetaCyc, so a group may be only a fragment of its pathway.

1. Methylcrotonoyl-CoA carboxylase, EC 6.4.1.4
   3-Methylbut-2-enoyl-CoA + ATP + Bicarbonate -> 3-Methylglutaconyl-CoA + ADP + H+ + Phosphate  (cytosol)
   Genes: k141_80_25 or (k141_80_23 and k141_80_25)

2. Methylglutaconyl-CoA hydratase, EC 4.2.1.18
   3-Methylglutaconyl-CoA + H2O <-> Hydroxymethylglutaryl CoA  (cytosol)

3. 2-oxoisovalerate dehydrogenase (acylating; 4-methyl-2-oxopentaoate), EC 1.2.1.25
   4-Methyl-2-oxopentanoate + CoA + NAD+ <-> CO2 + Isovaleryl-CoA + NADH  (cytosol)
   Genes: (k141_117_31 and k141_32_29) or (k141_25_27 and k141_32_29) or (k141_32_29 and k141_32_30) or (k141_117_31 and k141_32_29 and k141_32_30) or (k141_25_27 and k141_32_29 and k141_32_30)

4. 2-oxoisovalerate dehydrogenase (acylating; 3-methyl-2-oxobutanoate), EC 1.2.1.25
   3-Methyl-2-oxobutanoate + CoA + NAD+ -> CO2 + Isobutyryl-CoA + NADH  (cytosol)
   Genes: (k141_117_31 and k141_32_29) or (k141_25_27 and k141_32_29) or (k141_32_29 and k141_32_30) or (k141_117_31 and k141_32_29 and k141_32_30) or (k141_25_27 and k141_32_29 and k141_32_30)

5. 2-oxoisovalerate dehydrogenase (acylating; 3-methyl-2-oxopentanoate), EC 1.2.1.25
   (S)-3-Methyl-2-oxopentanoate + CoA + NAD+ -> 2-Methylbutanoyl-CoA + CO2 + NADH  (cytosol)
   Genes: (k141_117_31 and k141_32_29) or (k141_25_27 and k141_32_29) or (k141_32_29 and k141_32_30) or (k141_117_31 and k141_32_29 and k141_32_30) or (k141_25_27 and k141_32_29 and k141_32_30)

6. 2-oxoisovalerate dehydrogenase (acylating; 3-methyl-2-oxopentanoate), EC 1.3.99.3
   2-Methylbutanoyl-CoA + FAD -> Trans-2-Methylbut-2-enoyl-CoA + FADH2  (cytosol)

7. 2 Methylprop 2 enoyl CoA  2 Methylbut 2 enoyl CoA, EC 4.2.1.17
   Trans-2-Methylbut-2-enoyl-CoA + H2O -> (S)-3-Hydroxy-2-methylbutyryl-CoA  (cytosol)
   Genes: k141_114_22

8. 3 hydroxyacyl CoA dehydrogenase  2 Methylacetoacetyl CoA, EC 1.1.1.178, 1.1.1.35
   (S)-3-Hydroxy-2-methylbutyryl-CoA + NAD+ <-> 2-Methyl-3-acetoacetyl-CoA + H+ + NADH  (cytosol)
   Genes: k141_33_24

9. 2-Methylacetyl-CoA thiolase, EC 2.3.1.16, 2.3.1.9
   2-Methyl-3-acetoacetyl-CoA + CoA -> Acetyl-CoA + Propanoyl-CoA  (cytosol)